4 hydroxyphenylacetate catabolism in an organism or community that the file does not name
Subsystem of P2_F2 (Mvgnu/glyclact), a genome-scale metabolic model of an organism or community that the file does not name. It holds 9 reactions and 2 genes.
The model file names no subsystems; reactions are grouped by the subsystem or pathway that their identifiers have in BiGG, VMH, KEGG or MetaCyc, so a group may be only a fragment of its pathway.

1. 4 hydroxyphenylacetate 3 monooxygenase nadh (4HOXPACMON), EC 1.14.14.9
   4 Hydroxyphenylacetic acid C8H8O3 + H+ + Nicotinamide adenine dinucleotide - reduced + O2 -> 3-4-Dihydroxyphenylacetate + H2O + Nicotinamide adenine dinucleotide  (cytosol)

2. 3 4 dihydroxyphenylacetate 2 3 dioxygenase (34DHPACDO), EC 1.13.11.15
   3-4-Dihydroxyphenylacetate + O2 -> 2-Hydroxy-5-carboxymethylmuconate-Semialdehyde + H+  (cytosol)

3. 4 carboxy 2 hydroxymuconate 6 semialdehyde dehydrogenase (CMCMSAD), EC 1.1.1.312, 1.2.1.60
   2-Hydroxy-5-carboxymethylmuconate-Semialdehyde + H2O + Nicotinamide adenine dinucleotide -> 5-Carboxymethyl-2-hydroxymuconate + 2 H+ + Nicotinamide adenine dinucleotide - reduced  (cytosol)

4. 5 carboxymethyl 2 hydroxymuconate delta isomerase (CMHMI), EC 5.3.3.10
   5-Carboxymethyl-2-hydroxymuconate -> 5-Carboxy-2-oxohept-3-enedioate  (cytosol)

5. 5 carboxy 2 oxohept 3 enedioate decarboxylation (OPTCCL)
   5-Carboxy-2-oxohept-3-enedioate + H+ -> 2-Hydroxyhepta-2-4-dienedioate + CO2  (cytosol)
   Genes: GBIGEBHN_00792

6. 2hh24dd hydratase (2HH24DDH)
   2-Hydroxyhepta-2-4-dienedioate + H2O -> 4-Hydroxy-2-ketopimelate  (cytosol)

7. 4h2kpi Lyase (4H2KPILY), EC 4.1.2.52
   4-Hydroxy-2-ketopimelate -> Pyruvate + Succinic semialdehyde  (cytosol)

8. 4 hydroxyphenylacetate 3 monooxygenase nadh (HPA3MO), EC 1.14.14.9
   4-Hydroxyphenylacetate + H+ + Nicotinamide adenine dinucleotide - reduced + O2 -> 3-4-Dihydroxyphenylacetate + H2O + Nicotinamide adenine dinucleotide  (cytosol)
   Genes: GBIGEBHN_01504

9. 3 4 dihydroxyphenylacetate 2 3 dioxygenase (DHPDO), EC 1.13.11.15
   3-4-Dihydroxyphenylacetate + O2 -> 2-Hydroxy-5-carboxymethylmuconate-Semialdehyde + H+  (cytosol)

Genes: GBIGEBHN_01504, GBIGEBHN_00792